sf301 (PaulineGHG/aucomana): L-ornithine biosynthesis I
Organism: an organism or community that the file does not name
5 reactions and 5 genes.

- N-acetyl-L-ornithine + H2O → L-ornithine + acetate in the cytosol. acetylornithine deacetylase, encoded by SF4034.
- 2-oxoglutarate + N-acetyl-L-ornithine ⇌ N-acetyl-L-glutamate 5-semialdehyde + L-glutamate in the cytosol. acetylornithine delta-aminotransferase, encoded by SF3378.
- N-acetyl-L-glutamate 5-semialdehyde + NADP+ + phosphate ⇌ H+ + N-acetylglutamyl-phosphate + NADPH in the cytosol. N-acetyl-gamma-glutamylphosphate reductase, encoded by SF4035.
- N-acetyl-L-glutamate + ATP ⇌ N-acetylglutamyl-phosphate + ADP in the cytosol. acetylglutamate kinase, encoded by SF4036.
- L-glutamate + acetyl-CoA ⇌ H+ + N-acetyl-L-glutamate + CoA in the cytosol. N-acetylglutamate synthase; amino acid acetyltransferase, encoded by SF2829.

Genes: SF4036, SF4034, SF3378, SF4035, SF2829